One subsystem of Path2Models BMID000000140530, a genome-scale metabolic model of Bacillus licheniformis (strain DSM 13 / ATCC 14580): 1 reaction and 1 gene.
The model assigns no subsystems; reactions are grouped by the KEGG pathway of their KEGG reaction, so a group may be only a fragment of its pathway. Arrows are two-way because the pipeline did not curate directions.

- H(+) + NADH(2-) + 3-oxoadipyl-CoA(5-) ⇌ 3-hydroxyadipyl-CoA + NAD(+) in the intracellular. (S)-3-hydroxyacyl-CoA:NAD+ oxidoreductase (EC 1.1.1.157, 1.1.1.35), encoded by BL03926.

Subsystem: Caprolactam degradation